Aminobenzoate degradation in Chlamydia trachomatis
Subsystem of 813.94 (emmamglass/Bacterial_Pathogens_GENRE_Database), a genome-scale metabolic model of Chlamydia trachomatis. It holds 4 reactions and 6 genes.
The model file names no subsystems; reactions are grouped by the subsystem or pathway that their identifiers have in BiGG, VMH, KEGG or MetaCyc, so a group may be only a fragment of its pathway.
The model names genes by KEGG entries, such as ctr:CT_085. These are probably homologs, not this organism's own genes.

1. 4-Hydroxybenzoate Carboxy-Lyase (Phenol-Forming) (rxn00921_c), EC 4.1.1.61
   4-Hydroxybenzoate + H+ -> Phenol + CO2  (cytosol)
   Genes: ctr:CT_085 or ctr:CT_220

2. Acylamide aminohydrolase (rxn03869_c), EC 3.5.1.4
   Benzamide + H2O -> Benzoate + NH3  (cytosol)
   Genes: lagg:B0E33_10030 or vei:Veis_0353

3. vanillin:NAD oxidoreductase (rxn03969_c), EC 1.2.1.67
   Vanillin + H2O + NAD <-> NADH + 2 H+ + Vanillate  (cytosol)
   Genes: phr:C6569_00880

4. vanillate:oxygen oxidoreductase (demethylating) (rxn03586_c), EC 1.14.13.82
   Vanillate + NADH + O2 + H+ -> Formaldehyde + Protocatechuate + H2O + NAD  (cytosol)
   Genes: mme:Marme_1173